One subsystem of 1950450.0 (lanl/friendlyNets), a genome-scale metabolic model of Bacteroidales bacterium UBA2716: 4 reactions and 2 genes.
The model file names no subsystems; reactions are grouped by the subsystem or pathway that their identifiers have in BiGG, VMH, KEGG or MetaCyc, so a group may be only a fragment of its pathway.

1. rxn46365_c0, EC 6.3.2.29
   [L-4-(L-arginin-2-N-yl)aspartate]3 + ATP + L-Aspartate <-> cyanophycin primer-L-aspartate + ADP + Phosphate + H+  (cytosol)
   Genes: MDA3822456.1

2. rxn46344_c0, EC 6.3.2.30
   ATP + L-Arginine + cyanophycin primer-L-aspartate <-> ADP + Phosphate + [L-4-(L-arginin-2-N-yl)aspartic acid]n  (cytosol)
   Genes: MDA3822456.1

3. CphA (ambiguous), EC 6.3.2.29
   [L-4-(L-arginin-2-N-yl)aspartic acid]n + ATP + L-Aspartate <-> Cyanophycin-aspartate + ADP + Phosphate  (cytosol)
   Genes: MDA3822456.1

4. rxn42177_c0, EC 3.4.15.6
   H2O + [L-4-(L-arginin-2-N-yl)aspartic acid]n <-> (2S)-2-{[(3S)-3-azaniumyl-3-carboxylatopropanoyl]amino}-5-{[azaniumyl(imino)methyl]amino}pentanoate  (cytosol)
   Genes: MDA3822455.1

Subsystem: cyanophycin metabolism